One subsystem of Mada106 (Talon-Jost/SynCom), a genome-scale metabolic model of an organism or community that the file does not name: 4 reactions and 7 genes.

1. L-Tryptophan:2-oxoglutarate aminotransferase, EC 2.6.1.1, 2.6.1.57, 2.6.1.27
   2-Oxoglutarate + L-Tryptophan <-> L-Glutamate + Indolepyruvate  (cytosol)
   Genes: gnl_DSMZ_unitig_0_quiver_consensus_525012_523801
   KEGG R00684; MetaNetX MNXR104947

2. 5-Hydroxy-L-tryptophan:2-oxoglutarate aminotransferase, EC 2.6.1.1, 2.6.1.57, 2.6.1.27
   2-Oxoglutarate + 5-Hydroxy-L-tryptophan <-> L-Glutamate + 5-Hydroxyindolepyruvate  (cytosol)
   Genes: gnl_DSMZ_unitig_0_quiver_consensus_525012_523801
   MetaNetX MNXR107675

3. L-phenylalanine ammonia-lyase (trans-cinnamate-forming), EC 4.3.1.23, 4.3.1.25
   L-Phenylalanine -> NH3 + (E)-Cinnamate  (cytosol)
   Genes: gnl_DSMZ_unitig_0_quiver_consensus_601711_603219
   KEGG R00697; MetaNetX MNXR106649

4. Ferulate:CoA ligase (AMP-forming), EC 6.2.1.34
   ATP + CoA + Ferulate -> PPi + H+ + AMP + Feruloyl-CoA  (cytosol)
   Genes: gnl_DSMZ_unitig_0_quiver_consensus_1283061_1281646 or gnl_DSMZ_unitig_0_quiver_consensus_1560203_1558659 or gnl_DSMZ_unitig_0_quiver_consensus_211652_213187 or gnl_DSMZ_unitig_0_quiver_consensus_502254_503696 or gnl_DSMZ_unitig_0_quiver_consensus_905766_904294
   KEGG R02194; MetaNetX MNXR99582

Genes: gnl_DSMZ_unitig_0_quiver_consensus_525012_523801, gnl_DSMZ_unitig_0_quiver_consensus_601711_603219, gnl_DSMZ_unitig_0_quiver_consensus_1283061_1281646, gnl_DSMZ_unitig_0_quiver_consensus_1560203_1558659, gnl_DSMZ_unitig_0_quiver_consensus_211652_213187, gnl_DSMZ_unitig_0_quiver_consensus_502254_503696, gnl_DSMZ_unitig_0_quiver_consensus_905766_904294

Subsystem: rosmarinic acid biosynthesis I